Cardiolipin Biosynthesis CL(15:0/15:0/16:0/20:1(13Z)) (SMP0010551, PW011409)

Organism: Saccharomyces cerevisiae
Category: Metabolite Pathway / Metabolic

Summary
The biosynthesis of cardiolipin (CL) begins in the endoplasmic reticulum. Glycerone phosphate interacts with an NADPH resulting in the release of NADP and glycerol 3-phosphate. Glycerol 3-phosphate reacts with glycerol-3-phosphate O-acyltransferase resulting in the release of 1-acyl-sn-glycerol 3-phosphate (lysophosphatidic acid or LysoPA). The resulting compound reacts with an acyl-CoA via lysophosphatidate acyltransferase, resulting in the release of a phosphatidic acid (PA or 1,2-diacyl-sn-glycerol 3-phosphate). Phosphatidic acid is transported to the mitochondrial outer membrane. Once in, it gets transported into the mitochondrial inner membrane. The phosphatidic acid reacts with cytidine triphosphate through a phosphatidate cytidyltransferase resulting in the release of a CDP-diacylglycerol (CDP-DG). The resulting compound reacts with a glycerol 3-phosphate through a CDP-diacylglycerol-glycerol-3-phosphate 3-phosphatidyltransferase resulting in the release of cytidine monophosphate and phosphatidylglycerophosphate (PGP). PGP reacts with phosphatidylglycerophosphatase GEP4 resulting in the release of phosphatidylglycerol (PG). PG reacts with a CDP-DG through a cardiolipin synthase resulting in the release of CL and cytidine monophosphate. Cardiolipin remodelling begins with the removal of an acyl chain to form 1-monolysocardiolipin (1-MLCL) via the lipase Cld1p. This is followed by the enzyme Taz1p transferring an acyl chain from a phospholipid (e.g. phosphatidylcholine) to reform cardiolipin.

Proteins
Glycerol-3-phosphate O-acyltransferase 2 (GPT2, P36148); Glycerol-3-phosphate O-acyltransferase 1 (SCT1, P32784); acyl-CoA:lyso-phospholipid acyltransferase (ALE1, Q08548); Probable 1-acyl-sn-glycerol-3-phosphate acyltransferase (SLC1, P33333); Lipase 4 (TGL4, P36165); Lysophosphatidic acid:oleoyl-CoA acyltransferase 1 (LOA1, Q06508); Lipase 5 (TGL5, Q12043); CDP-diacylglycerol--glycerol-3-phosphate 3-phosphatidyltransferase (PGS1, P25578); Phosphatidate cytidylyltransferase, mitochondrial (TAM41, P53230); Phosphatidylglycerophosphatase GEP4, mitochondrial (GEP4, P38812); Protein UPS1, mitochondrial (UPS1, Q05776); Mitochondrial distribution and morphology protein 34 (MDM34, P53083); Phosphatidate cytidylyltransferase (CDS1, P38221); Mitochondrial distribution and morphology protein 35 (MDM35, O60200); Maintenance of mitochondrial morphology protein 1 (MMM1, P41800); Mitochondrial distribution and morphology protein 10 (MDM10, P18409); Mitochondrial distribution and morphology protein 12 (MDM12, Q92328); Cardiolipin synthase (CMP-forming) (CRD1, Q07560); lipase Cldp1 (CENPK1137D_3078, N1P9W4); transacylase Taz1p (CENPK1137D_1833, N1NWI7)

Metabolites
(2E)-Hexadecenoyl-CoA; 1-MLCL(0:0/15:0/15:0/16:0); 1-palmitoylglycerol 3-phosphate; 2-MLCL(15:0/15:0/16:0/0:0); CDP-DG(15:0/15:0); CDP-DG(16:0/20:1(13Z)); CL(15:0/15:0/16:0/20:1(13Z)); Coenzyme A; Cytidine monophosphate; Cytidine triphosphate; Glycerol 3-phosphate; Glycerone phosphate; Hydrogen Ion; NADP; NADPH; PA(15:0/15:0); PG(15:0/15:0); PGP(15:0/15:0); Palmityl-CoA; Phosphate; Pyrophosphate; Water

Reactions and transport
1. Hydrogen Ion + Glycerone phosphate + NADPH => NADP + Glycerol 3-phosphate
2. (2E)-Hexadecenoyl-CoA + Glycerol 3-phosphate => Coenzyme A + 1-palmitoylglycerol 3-phosphate; enzyme: Glycerol-3-phosphate O-acyltransferase (GPT2, SCT1)
3. Palmityl-CoA + 1-palmitoylglycerol 3-phosphate => Coenzyme A + PA(15:0/15:0); enzyme: oleoyl-CoA: lysophosphatidate acyltransferase (LOA1, ALE1, TGL4, SLC1, TGL5)
4. Transport: PA(15:0/15:0) [Mitochondrial Outer Membrane] => PA(15:0/15:0) [Inner Membrane]; transporter: Ups1/Mdm35p heterodimer (UPS1, MDM35)
5. Transport: PA(15:0/15:0) [Endoplasmic Reticulum] => PA(15:0/15:0) [Mitochondrial Outer Membrane]; transporter: ERMES COMPLEX (MMM1, MDM12, MDM10, MDM34)
6. Cytidine triphosphate + Hydrogen Ion + PA(15:0/15:0) => CDP-DG(15:0/15:0) + Pyrophosphate; enzyme: Phosphatidate cytidylyltransferase (CDS1, TAM41); EC 2.7.7.41
7. CDP-DG(15:0/15:0) + Glycerol 3-phosphate => Cytidine monophosphate + PGP(15:0/15:0) + Hydrogen Ion; enzyme: CDP-diacylglycerol--glycerol-3-phosphate 3-phosphatidyltransferase (PGS1); EC 2.7.8.5
8. Water + PGP(15:0/15:0) => PG(15:0/15:0) + Phosphate; enzyme: Phosphatidylglycerophosphatase GEP4, mitochondrial (GEP4); EC 3.1.3.27
9. CDP-DG(16:0/20:1(13Z)) + PG(15:0/15:0) => Cytidine monophosphate + CL(15:0/15:0/16:0/20:1(13Z)) + Hydrogen Ion; enzyme: Cardiolipin synthase (CMP-forming) (CRD1); EC 2.7.8.41
10. CL(15:0/15:0/16:0/20:1(13Z)) => CL(15:0/15:0/16:0/20:1(13Z)) (the change is not specified)
11. CL(15:0/15:0/16:0/20:1(13Z)) => 1-MLCL(0:0/15:0/15:0/16:0); enzyme: lipase Cldp1 (CENPK1137D_3078)
12. 1-MLCL(0:0/15:0/15:0/16:0) => 2-MLCL(15:0/15:0/16:0/0:0)
13. 2-MLCL(15:0/15:0/16:0/0:0) => 2-MLCL(15:0/15:0/16:0/0:0) (the change is not specified)
14. 2-MLCL(15:0/15:0/16:0/0:0) => CL(15:0/15:0/16:0/20:1(13Z)); enzyme: transacylase Taz1p (CENPK1137D_1833)

References
PMID 8196651, PMID 7961476, PMID 15210723, PMID 7476212, PMID 8789261, PMID 9169874, PMID 11544256, PMID 8196765, PMID 24374639, PMID 7608137, PMID 1332308, PMID 8972579, PMID 8203164